Pantothenate and coa biosynthesis in Saccharomyces cerevisiae S288C
Subsystem of The Consensus Genome-Scale Metabolic Model of Yeast (hongzhonglu/digital_cell_course), a genome-scale metabolic model of Saccharomyces cerevisiae S288C. It holds 10 reactions and 10 genes.

- 2-dehydropantoate + H+ + NADPH → (R)-pantoate + NADP(+) in the cytoplasm. 2-dehydropantoate 2-reductase (EC 1.1.1.169), encoded by PAN5.
- (R)-pantoate + ATP + beta-alanine → (R)-pantothenate + AMP + diphosphate + H+ in the cytoplasm. pantothenate synthase (EC 6.3.2.1), encoded by PAN6.
- (R)-pantothenate + ATP → (R)-4'-phosphopantothenic acid + ADP + H+ in the cytoplasm. pantothenate kinase (EC 2.7.1.33), encoded by CAB1.
- (R)-4'-phosphopantothenic acid + CTP + L-cysteine → CMP + diphosphate + H+ + N-[(R)-4-phosphonopantothenoyl]-L-cysteine in the cytoplasm. phosphopantothenate-cysteine ligase (EC 6.3.2.5), encoded by CAB2.
- H+ + N-[(R)-4-phosphonopantothenoyl]-L-cysteine → CO2 + pantetheine 4'-phosphate in the cytoplasm. phosphopantothenoylcysteine decarboxylase (EC 4.1.1.36), encoded by CAB3 and SIS2 and VHS3.
- ATP + H+ + pantetheine 4'-phosphate → 3'-dephospho-CoA + diphosphate in the cytoplasm. pantetheine-phosphate adenylyltransferase (EC 2.7.7.3), encoded by CAB4. PMID 19266201.
- 3'-dephospho-CoA + ATP → ADP + CoA + H+ in the cytoplasm. dephospho-CoA kinase, encoded by CAB5.
- 3-methyl-2-oxobutanoate + 5,10-methylenetetrahydrofolate + H2O → 2-dehydropantoate + THF in the mitochondrion. 3-methyl-2-oxobutanoate hydroxymethyltransferase (EC 2.1.2.11), encoded by ECM31.
- ATP + H+ + pantetheine 4'-phosphate → 3'-dephospho-CoA + diphosphate in the mitochondrion. panthetheine-phosphate adenylyltransferase, no gene assigned.
- 3'-dephospho-CoA + ATP → ADP + CoA + H+ in the mitochondrion. dephospho-CoA kinase (EC 2.7.1.24), encoded by CAB5.